# Other glycan degradation - Staphylococcus pseudintermedius ED99
KEGG pathway sdt00511
Organism: Staphylococcus pseudintermedius ED99 (Prokaryotes > Bacteria > Bacilli > Staphylococcus)
Projected from a reference pathway through KEGG orthologs, so not all of it need apply to this organism.
Class: Metabolism > Glycan biosynthesis and metabolism

## Genes
  nanB (SPSE_1611): sialidase B [K01186; EC 3.2.1.18]
  SPSE_1829: putative sialidase, truncated [K01186; EC 3.2.1.18]
  lacZ (SPSE_0221): beta-galactosidase [K01190; EC 3.2.1.23]
  SPSE_0127: hypothetical protein [K12373; EC 3.2.1.52]
  spsC (SPSE_1762): autolysin [K13714; EC 3.5.1.28, 3.2.1.96]
